Generated by homology with MetaCyc database (JunGeng/Microbiota-D3): type IV lipoteichoic acid biosynthesis (S. pneumoniae)
Organism: Parabacteroides distasonis ATCC 8503
5 reactions and 10 genes.

reaction | equation | compartment | EC | gene rule | PMID
ribitol-5-phosphate cytidylyltransferase;D-ribitol-5-phosphate cytidylyltransferase | D-ribitol 5-phosphate + CTP + H+ => CDP-ribitol + diphosphate | system | 2.7.7.40 | WP_005860971.1 or WP_011966413.1 or WP_011966607.1 | -
type IV teichoic acid flippase | => | several | - | WP_041525644.1 | -
Rbo-P-Glc-AATGal-PP-undecaprenol N-acetyl-D-galactosamine transferase | UDP-N-acetyl-alpha-D-galactosamine + (Rib-ol)-P-Glc-AATGal-PP-undecaprenol => GalNAc-(Rib-ol)-P-Glc-AATGal-PP-undecaprenol + H+ + UDP | system | - | WP_005860519.1 or WP_011966519.1 or WP_011966763.1 | -
GalNAc-Rbo-P-Glc-AATGal-PP-undecaprenol N-acetyl-D-galactosamine transferase | UDP-N-acetyl-alpha-D-galactosamine + GalNAc-(Rib-ol)-P-Glc-AATGal-PP-undecaprenol => GalNAc-GalNAc-(Rib-ol)-P-Glc-AATGal-PP-undecaprenol + H+ + UDP | system | - | WP_011967221.1 | -
GalNAc-GalNAc-Rbo-P-Glc-AATGal-PP-undecaprenol phosphocholine transferase | CDP-choline + GalNAc-GalNAc-(Rib-ol)-P-Glc-AATGal-PP-undecaprenol => CMP + (Chol-P-GalNAc)-GalNAc-(Rib-ol)-P-Glc-AATGal-PP-undecaprenol + H+ | system | - | WP_008771823.1 or WP_012056104.1 | -